Adenosylcobalamin Salvage from Cobinamide (PW484301)

Organism: Escherichia coli O111:H- str. 11128
Category: Metabolic
Propagated by homology from PW001884

Description
Cobinamide is incorporated from the extracellular space through a transport system into the cytosol. Once inside the cytosol, cobinamide interacts with ATP through a cobinamide adenosyl transferase resulting in the release of a triphosphate and an adenosylcobinamide. The latter compound is then phosphorylated through an ATP-dependent cobinamide kinase resulting in the release of ADP, a hydrogen ion and adenosyl-cobinamide phosphate. This last compound then interacts with GTP and a hydrogen ion through a cobinamide-P guanylyltransferase resulting in the release of a pyrophosphate and an adenosylcobinamide-GDP. A dimethylbenzimidazole interacts with a nicotinate D-ribonucleotide through a nicotinate-nucleotide dimethylbenzumidazole phosphoribosyltransferase resulting in the release of a nicotinate, a hydrogen ion and an alpha-ribazole 5' phosphate. The adenosylcobinamide-GDP and the alpha-ribazole 5' phosphate interact together through a cobalamin 5' phosphate synthase resulting in the release of a hydrogen ion, a GMP and Adenosylcobalamin 5'-phosphate. The latter compound then interacts with a water molecule through an adenosylcbalamin 5' phosphate phosphatase resulting in the release of a phosphate and a coenzyme B12. Likewise a cobalamin molecule can interact with ATP through a cobalamin adenosyltransferase resulting in the release of a triphosphate and a coenzyme B12